Cardiolipin Biosynthesis CL(i-14:0/16:0/19:0/23:0) (SMP0315657)

Organism: Mus musculus
Category: Metabolite Pathway / Metabolic

Summary
Cardiolipin (CL) is an important component of the inner mitochondrial membrane where it constitutes about 20% of the total lipid composition. It is essential for the optimal function of numerous enzymes that are involved in mitochondrial energy metabolism (Wikipedia). Cardiolipin biosynthesis occurs mainly in the mitochondria, but there also exists an alternative synthesis route for CDP-diacylglycerol that takes place in the endoplasmic reticulum. This second route may supplement this pathway. All membrane-localized enzymes are coloured dark green in the image. First, dihydroxyacetone phosphate (or glycerone phosphate) from glycolysis is used by the cytosolic enzyme glycerol-3-phosphate dehydrogenase [NAD(+)] to synthesize sn-glycerol 3-phosphate. Second, the mitochondrial outer membrane enzyme glycerol-3-phosphate acyltransferase esterifies an acyl-group to the sn-1 position of sn-glycerol 3-phosphate to form 1-acyl-sn-glycerol 3-phosphate (lysophosphatidic acid or LPA). Third, the enzyme 1-acyl-sn-glycerol-3-phosphate acyltransferase converts LPA into phosphatidic acid (PA or 1,2-diacyl-sn-glycerol 3-phosphate) by esterifying an acyl-group to the sn-2 position of the glycerol backbone. PA is then transferred to the inner mitochondrial membrane to continue cardiolipin synthesis. Fourth, magnesium-dependent phosphatidate cytidylyltransferase catalyzes the conversion of PA into CDP-diacylglycerol. Fifth, CDP-diacylglycerol--glycerol-3-phosphate 3-phosphatidyltransferase synthesizes phosphatidylglycerophosphate (PGP). Sixth, phosphatidylglycerophosphatase and protein-tyrosine phosphatase dephosphorylates PGP to form phosphatidylglycerol (PG). Last, cardiolipin synthase catalyzes the synthesis of cardiolipin by transferring a phosphatidyl group from a second CDP-diacylglycerol to PG. It requires a divalent metal cation cofactor.

References
PMID 3027100, PMID 3755721, PMID 3015943, PMID 1721057, PMID 16682971, PMID 16141072